Starch and sucrose metabolism in Neisseria meningitidis serogroup C (strain 053442)
Subsystem of Path2Models BMID000000141969, a genome-scale metabolic model of Neisseria meningitidis serogroup C (strain 053442). It holds 9 reactions and 13 genes.
The model assigns no subsystems; reactions are grouped by the KEGG pathway of their KEGG reaction, so a group may be only a fragment of its pathway. Arrows are two-way because the pipeline did not curate directions.

reaction | equation | compartment | EC | gene rule | PMID
MNXR35757_i: alpha-D-Glucose 6-phosphate ketol-isomerase | beta-D-fructofuranose 6-phosphate(2-) ⇌ alpha-D-glucose 6-phosphate(2-) | intracellular | 5.3.1.9 | NMCC_1303 or NMCC_1809 or MetaCyc_GJ7Z_1301_MONOMER or MetaCyc_GJ7Z_1806_MONOMER | -
MNXR34277_i: alpha-D-Glucose 1-phosphate 1,6-phosphomutase | alpha-D-glucose 6-phosphate(2-) ⇌ alpha-D-glucose 1-phosphate(2-) | intracellular | 5.4.2.10, 5.4.2.2, 5.4.2.5, 5.4.2.6, 5.4.2.8 | NMCC_0756 or MetaCyc_GJ7Z_754_MONOMER | -
MNXR37123_i: UTP:alpha-D-glucose-1-phosphate uridylyltransferase | H(+) + diphosphate(3-) + UDP-D-glucose(2-) ⇌ H(+) + UTP (3-) + alpha-D-glucose 1-phosphate(2-) | intracellular | 2.7.7.9 | NMCC_0586 or MetaCyc_GJ7Z_584_MONOMER | -
MNXR14890_i: ATP:alpha-D-glucose 6-phosphotransferase | H(+) + alpha-D-glucose 6-phosphate(2-) + ADP ⇌ ATP + alpha-D-glucose | intracellular | 2.7.1.1, 2.7.1.2 | NMCC_1305 | -
MNXR14892_i: alpha-D-Glucose 6-phosphate phosphohydrolase | H2O + alpha-D-glucose 6-phosphate(2-) ⇌ phosphate + alpha-D-glucose | intracellular | 3.1.3.9 | NMCC_1305 | -
MNXR11052_i: sucrose alpha-glucohydrolase | sucrose + H2O ⇌ beta-D-fructofuranose + alpha-D-glucose | intracellular | 3.2.1.20, 3.2.1.21, 3.2.1.22, 3.2.1.26, 3.2.1.48 | MetaCyc_GJ7Z_147_MONOMER | -
MNXR35952_i: ATP:D-fructose 6-phosphotransferase | H(+) + ADP + beta-D-fructofuranose 6-phosphate(2-) ⇌ beta-D-fructofuranose + ATP | intracellular | 2.7.1.1, 2.7.1.4 | - | -
MNXR14845_i: Maltose:phosphate 1-beta-D-glucosyltransferase | maltose + phosphate ⇌ D-glucopyranose + beta-D-glucose 1-phosphate(2-) | intracellular | 2.4.1.8 | NMCC_1753 | -
MNXR6562_i: beta-D-Glucose 1-phosphate 1,6-phosphomutase | beta-D-glucose 1-phosphate(2-) ⇌ beta-D-glucose 6-phosphate(2-) | intracellular | 5.4.2.6 | NMCC_1752 or MetaCyc_GJ7Z_1749_MONOMER | -

Genes: NMCC_1303, NMCC_1809, MetaCyc_GJ7Z_1301_MONOMER, MetaCyc_GJ7Z_1806_MONOMER, NMCC_0756, MetaCyc_GJ7Z_754_MONOMER, NMCC_1305, NMCC_0586, MetaCyc_GJ7Z_584_MONOMER, NMCC_1752, MetaCyc_GJ7Z_1749_MONOMER, NMCC_1753, MetaCyc_GJ7Z_147_MONOMER